Aminoacyl-tRNA biosynthesis - Burkholderia cenocepacia DWS 37E-2
KEGG pathway bcew00970
Organism: Burkholderia cenocepacia DWS 37E-2 (Prokaryotes > Bacteria > Betaproteobacteria > Burkholderia)
The steps and any description are KEGG's general ones. This genome's genes are matched to them by orthology.
Only part of this genome's gene assignments is listed here.
Class: Genetic Information Processing > Translation

Reactions
* L-Tyrosine => L-Tyrosyl-tRNA(Tyr). ATP + L-Tyrosine + tRNA(Tyr) <=> AMP + Diphosphate + L-Tyrosyl-tRNA(Tyr) (R02918, EC 6.1.1.1). Catalysed by tyrosyl-tRNA synthetase: tyrS (DM40_1380).
* L-Alanine => L-Alanyl-tRNA. ATP + L-Alanine + tRNA(Ala) <=> AMP + Diphosphate + L-Alanyl-tRNA (R03038, EC 6.1.1.7). Catalysed by alanyl-tRNA synthetase: alaS (DM40_2034).
* L-Arginine => L-Arginyl-tRNA(Arg). ATP + L-Arginine + tRNA(Arg) <=> AMP + Diphosphate + L-Arginyl-tRNA(Arg) (R03646, EC 6.1.1.19). Catalysed by arginyl-tRNA synthetase: argS (DM40_519).
* L-Asparaginyl-tRNA(Asn) => L-Aspartyl-tRNA(Asn). L-Asparaginyl-tRNA(Asn) + L-Glutamate + Orthophosphate + ADP <=> L-Aspartyl-tRNA(Asn) + L-Glutamine + ATP + H2O (R04212, EC 6.3.5.6). Catalysed by aspartyl-tRNA(Asn)/glutamyl-tRNA(Gln) amidotransferase subunit A: DM40_1683, gatA (DM40_709); aspartyl-tRNA(Asn)/glutamyl-tRNA(Gln) amidotransferase subunit B: gatB (DM40_708); aspartyl-tRNA(Asn)/glutamyl-tRNA(Gln) amidotransferase subunit C: gatC (DM40_710).
* L-Cysteine => L-Cysteinyl-tRNA(Cys). ATP + L-Cysteine + tRNA(Cys) <=> AMP + Diphosphate + L-Cysteinyl-tRNA(Cys) (R03650, EC 6.1.1.16). Catalysed by cysteinyl-tRNA synthetase: cysS (DM40_2718).
* L-Glutamine => Glutaminyl-tRNA. ATP + L-Glutamine + tRNA(Gln) <=> AMP + Diphosphate + Glutaminyl-tRNA (R03652, EC 6.1.1.18). Catalysed by glutaminyl-tRNA synthetase: glnS (DM40_2030).
* Glutaminyl-tRNA => L-Glutamyl-tRNA(Gln). Glutaminyl-tRNA + L-Glutamate + Orthophosphate + ADP <=> L-Glutamyl-tRNA(Gln) + L-Glutamine + ATP + H2O (R03905, EC 6.3.5.7). Catalysed by aspartyl-tRNA(Asn)/glutamyl-tRNA(Gln) amidotransferase subunit A: DM40_1683, gatA; aspartyl-tRNA(Asn)/glutamyl-tRNA(Gln) amidotransferase subunit B: gatB; aspartyl-tRNA(Asn)/glutamyl-tRNA(Gln) amidotransferase subunit C: gatC.
* Glycine => Glycyl-tRNA(Gly). ATP + Glycine + tRNA(Gly) <=> AMP + Diphosphate + Glycyl-tRNA(Gly) (R03654, EC 6.1.1.14). Catalysed by glycyl-tRNA synthetase alpha chain: glyQ (DM40_318); glycyl-tRNA synthetase beta chain: glyS (DM40_319).
* L-Histidine => L-Histidyl-tRNA(His). ATP + L-Histidine + tRNA(His) <=> AMP + Diphosphate + L-Histidyl-tRNA(His) (R03655, EC 6.1.1.21). Catalysed by histidyl-tRNA synthetase: hisS (DM40_2409).
* L-Isoleucine => L-Isoleucyl-tRNA(Ile). ATP + L-Isoleucine + tRNA(Ile) <=> AMP + Diphosphate + L-Isoleucyl-tRNA(Ile) (R03656, EC 6.1.1.5). Catalysed by isoleucyl-tRNA synthetase: ileS (DM40_148).
* L-Leucine => L-Leucyl-tRNA. ATP + L-Leucine + tRNA(Leu) <=> AMP + Diphosphate + L-Leucyl-tRNA (R03657, EC 6.1.1.4). Catalysed by leucyl-tRNA synthetase: leuS (DM40_1352).
* L-Lysine => L-Lysyl-tRNA. ATP + L-Lysine + tRNA(Lys) <=> AMP + Diphosphate + L-Lysyl-tRNA (R03658, EC 6.1.1.6). Catalysed by lysyl-tRNA synthetase, class II: lysS (DM40_2758).
* L-Methionine => L-Methionyl-tRNA. ATP + L-Methionine + tRNA(Met) <=> AMP + Diphosphate + L-Methionyl-tRNA (R03659, EC 6.1.1.10). Catalysed by methionyl-tRNA synthetase: metG (DM40_73).
* L-Methionyl-tRNA + 10-Formyltetrahydrofolate <=> Tetrahydrofolate + N-Formylmethionyl-tRNA (R03940, EC 2.1.2.9). Catalysed by methionyl-tRNA formyltransferase: DM40_2458, DM40_4009, DM40_5053, fmt (DM40_728).
* L-Phenylalanine => L-Phenylalanyl-tRNA(Phe). ATP + L-Phenylalanine + tRNA(Phe) <=> AMP + Diphosphate + L-Phenylalanyl-tRNA(Phe) (R03660, EC 6.1.1.20). Catalysed by phenylalanyl-tRNA synthetase alpha chain: pheS (DM40_2108); phenylalanyl-tRNA synthetase beta chain: pheT (DM40_2109).
* L-Proline => L-Prolyl-tRNA(Pro). ATP + L-Proline + tRNA(Pro) <=> AMP + Diphosphate + L-Prolyl-tRNA(Pro) (R03661, EC 6.1.1.15). Catalysed by prolyl-tRNA synthetase: proS (DM40_1294).
* L-Serine => L-Seryl-tRNA(Ser). ATP + L-Serine + tRNA(Ser) <=> AMP + Diphosphate + L-Seryl-tRNA(Ser) (R03662, EC 6.1.1.11). Catalysed by seryl-tRNA synthetase: serS (DM40_1632).
* L-Threonine => L-Threonyl-tRNA(Thr). ATP + L-Threonine + tRNA(Thr) <=> AMP + Diphosphate + L-Threonyl-tRNA(Thr) (R03663, EC 6.1.1.3). Catalysed by threonyl-tRNA synthetase: thrS (DM40_2104).
* L-Tryptophan => L-Tryptophanyl-tRNA(Trp). ATP + L-Tryptophan + tRNA(Trp) <=> AMP + Diphosphate + L-Tryptophanyl-tRNA(Trp) (R03664, EC 6.1.1.2). Catalysed by tryptophanyl-tRNA synthetase: trpS (DM40_2737), trpS (DM40_5247).
* L-Valine => L-Valyl-tRNA(Val). ATP + L-Valine + tRNA(Val) <=> AMP + Diphosphate + L-Valyl-tRNA(Val) (R03665, EC 6.1.1.9). Catalysed by valyl-tRNA synthetase: valS (DM40_2066).
* L-Aspartate => L-Aspartyl-tRNA(Asp). tRNA(Asp) + L-Aspartate + ATP <=> L-Aspartyl-tRNA(Asp) + Diphosphate + AMP (R05577, EC 6.1.1.12). Catalysed by aspartyl-tRNA synthetase: aspS (DM40_342).
* L-Glutamate => L-Glutamyl-tRNA(Glu). tRNA(Glu) + L-Glutamate + ATP <=> L-Glutamyl-tRNA(Glu) + Diphosphate + AMP (R05578, EC 6.1.1.17). Catalysed by glutamyl-tRNA synthetase: gltX (DM40_2699).
* L-Serine => L-Seryl-tRNA(Sec). ATP + L-Serine + tRNA(Sec) <=> AMP + Diphosphate + L-Seryl-tRNA(Sec) (R08218, EC 6.1.1.11). Catalysed by seryl-tRNA synthetase: serS.
* L-Seryl-tRNA(Sec) => L-Selenocysteinyl-tRNA(Sec). L-Seryl-tRNA(Sec) + Selenophosphoric acid <=> L-Selenocysteinyl-tRNA(Sec) + Orthophosphate (R08219, EC 2.9.1.1). Catalysed by L-seryl-tRNA(Ser) seleniumtransferase: selA (DM40_3990).

Other genes on the map
* DM40_1657: tRNA-Arg [K14219]
* DM40_1761: tRNA-Asn [K14220]
* DM40_2521: tRNA-Asp [K14221]
* DM40_1810: tRNA Cys [K14222]
* DM40_403: tRNA Gln [K14223]
* DM40_2199: tRNA His [K14226]
* DM40_721: tRNA Phe [K14231]
* DM40_1286: tRNA-Pro [K14232]
* DM40_1052: tRNA Trp [K14235]
* DM40_1048: tRNA Tyr [K14236]
